One subsystem of 2702.299 (emmamglass/Gardnerella_Pangenome), a genome-scale metabolic model of Gardnerella vaginalis: 16 reactions and 22 genes.
The model file names no subsystems; reactions are grouped by the subsystem or pathway that their identifiers have in BiGG, VMH, KEGG or MetaCyc, so a group may be only a fragment of its pathway.
Identifiers like lor:AYI71_13590 are KEGG genes, often of other species, which seem to stand in for this genome's matching genes.

1. Gluconokinase, EC 2.7.1.12
   GLCN + ATP <=> ADP + H+ + 6-Phospho-D-gluconate  (cytosol)
   Genes: lor:AYI71_13590

2. 6-Phosphogluconolactonase, EC 3.1.1.31
   6-phospho-D-glucono-1-5-lactone + H2O <=> 6-Phospho-D-gluconate + H+  (cytosol)
   Genes: lre:Lreu_0578 or scc:Spico_0154 or lali:LA20249_09315

3. Phosphogluconate Dehydrogenase (Decarboxylating), EC 1.1.1.351, 1.1.1.44
   NADP + 6-Phospho-D-gluconate <=> D-Ribulose5-phosphate + NADPH + CO2  (cytosol)
   Genes: snu:SPNA45_01674 or lrf:LAR_1654 or lpd:AYR62_02140

4. Erythrose-4-Phosphate Epimerase, EC 5.1.3.1
   D-Ribulose5-phosphate <=> D-Xylulose5-phosphate  (cytosol)
   Genes: lor:AYI71_01355 or cml:BN424_1535

5. D-Xylulose 5-Phosphate D-Glyceraldehyde-3-Phosphate-Lyase (Adding Phosphate; Acetyl-Phosphate-Forming), EC 4.1.2.22, 4.1.2.9
   Phosphate + D-Xylulose5-phosphate => H2O + Glyceraldehyde3-phosphate + Acetylphosphate  (cytosol)
   Genes: lru:HMPREF0538_20863

6. 2-Deoxy-D-Ribose-5-Phosphate Acetaldehyde-Lyase (D-Glyceraldehyde-3-Phosphate-Forming), EC 4.1.2.4
   deoxyribose-5-phosphate <=> Acetaldehyde + Glyceraldehyde3-phosphate  (cytosol)
   Genes: lrr:N134_00575

7. Transketolase, EC 2.2.1.1
   D-Xylulose5-phosphate + alpha-D-Ribose 5-phosphate <=> Sedoheptulose7-phosphate + Glyceraldehyde3-phosphate  (cytosol)
   Genes: apv:Apar_0129

8. D-Fructose 6-phosphate:D-glyceraldehyde-3-phosphate glycolaldehyde transferase, EC 2.2.1.1
   D-Xylulose5-phosphate + D-Erythrose4-phosphate <=> Glyceraldehyde3-phosphate + 6-O-phosphonato-beta-D-fructofuranose  (cytosol)
   Genes: apv:Apar_0129

9. 5-phosphoribose isomerase, EC 5.3.1.6
   ribose-5-phosphate <=> D-Ribulose5-phosphate  (cytosol)
   Genes: lru:HMPREF0538_21503

10. Phosphoglucomutase, EC 5.4.2.2, 5.4.2.7
   Ribose 1-phosphate <=> alpha-D-Ribose 5-phosphate  (cytosol)
   Genes: lre:Lreu_0112 or lrt:LRI_1560 or scou:SCORR_v1c07590

11. 2-Deoxy-D-ribose 1-phosphate 1,5-phosphomutase, EC 5.4.2.7
   deoxyribose-1-phosphate <=> deoxyribose-5-phosphate  (cytosol)
   Genes: lre:Lreu_0112

12. Deoxyribokinase, EC 2.7.1.15
   ADP + H+ + deoxyribose-5-phosphate <=> Thyminose + ATP  (cytosol)
   Genes: lor:AYI71_01745 or mbj:KQ51_01759

13. Ribokinase, EC 2.7.1.15
   D-Ribose + ATP <=> ADP + H+ + ribose-5-phosphate  (cytosol)
   Genes: lor:AYI71_01745 or mbj:KQ51_01759

14. 5-phosphoribose pyrophosphorylase, EC 2.7.6.1
   ribose-5-phosphate + ATP <=> AMP + H+ + PRPP  (cytosol)
   Genes: lor:AYI71_03415 or lru:HMPREF0538_21400

15. ATP:(R)-glycerate 2-phosphotransferase, EC 2.7.1.-, 2.7.1.165, 2.7.1.31
   Glycerate + ATP <=> ADP + H+ + 2-Phospho-D-glycerate  (cytosol)
   Genes: caer:CSV91_07250

16. 6-phosphoglucose dehydrogenase, EC 1.1.1.49
   NADP + beta-D-Glucose 6-phosphate <=> NADPH + H+ + 6-phospho-D-glucono-1-5-lactone  (cytosol)
   Genes: lrt:LRI_0284

Genes: lre:Lreu_0578, scc:Spico_0154, lali:LA20249_09315, lor:AYI71_13590, snu:SPNA45_01674, lrf:LAR_1654, lpd:AYR62_02140, lor:AYI71_03415, lru:HMPREF0538_21400, lre:Lreu_0112, lrt:LRI_1560, scou:SCORR_v1c07590, lor:AYI71_01355, cml:BN424_1535, lru:HMPREF0538_20863, lor:AYI71_01745, mbj:KQ51_01759, caer:CSV91_07250, lrt:LRI_0284, lru:HMPREF0538_21503, lrr:N134_00575, apv:Apar_0129

Subsystem: Pentose phosphate pathway